# 2-Oxocarboxylic acid metabolism - Nocardia farcinica IFM 10152
KEGG pathway nfa01210
Organism: Nocardia farcinica IFM 10152 (Prokaryotes > Bacteria > Actinomycetota > Nocardia)
Genes are placed on KEGG's reference pathway by orthology. The organism may not use every step.
Class: Pathway map

[Valine/isoleucine biosynthesis, pyruvate => valine / 2-oxobutanoate => isoleucine (module M00019, complete in this genome)]
(1) Pyruvate => (S)-2-Acetolactate. (S)-2-Acetolactate + CO2 <=> 2 Pyruvate (R00226, EC 2.2.1.6). Catalysed by acetolactate synthase I/II/III large subunit: ilvB2 (NFA_30060), ilvB (NFA_42320), ilvB3 (NFA_50590), ilvB4 (NFA_55170); acetolactate synthase I/III small subunit: ilvN (NFA_42310).
(2) (S)-2-Acetolactate <=> 3-Hydroxy-3-methyl-2-oxobutanoic acid (R05071, EC 1.1.1.86). Catalysed by ketol-acid reductoisomerase: ilvC (NFA_42300).
(3) 3-Hydroxy-3-methyl-2-oxobutanoic acid => (R)-2,3-Dihydroxy-3-methylbutanoate. (R)-2,3-Dihydroxy-3-methylbutanoate + NADP+ <=> 3-Hydroxy-3-methyl-2-oxobutanoic acid + NADPH + H+ (R04440, EC 1.1.1.86). Catalysed by ketol-acid reductoisomerase: ilvC.
Alternative to steps 2-3: (S)-2-Acetolactate => (R)-2,3-Dihydroxy-3-methylbutanoate. (R)-2,3-Dihydroxy-3-methylbutanoate + NADP+ <=> (S)-2-Acetolactate + NADPH + H+ (R04439, EC 1.1.1.86). Catalysed by ketol-acid reductoisomerase: ilvC.
(4) (R)-2,3-Dihydroxy-3-methylbutanoate => 3-Methyl-2-oxobutanoic acid. (R)-2,3-Dihydroxy-3-methylbutanoate <=> 3-Methyl-2-oxobutanoic acid + H2O (R04441, EC 4.2.1.9). Catalysed by dihydroxy-acid dehydratase: NFA_11740, ilvD2 (NFA_23830), ilvD (NFA_42340).
(5) 3-Methyl-2-oxobutanoic acid <=> L-Valine. L-Valine + 2-Oxoglutarate <=> 3-Methyl-2-oxobutanoic acid + L-Glutamate (R01214, EC 2.6.1.42). Catalysed by branched-chain amino acid aminotransferase: NFA_16970, NFA_3220.
(6) New starting compound: 2-Oxobutanoate => (S)-2-Aceto-2-hydroxybutanoate. Pyruvate + 2-Oxobutanoate <=> (S)-2-Aceto-2-hydroxybutanoate + CO2 (R08648, EC 2.2.1.6). Catalysed by acetolactate synthase I/II/III large subunit: ilvB2, ilvB, ilvB3, ilvB4; acetolactate synthase I/III small subunit: ilvN.
(7) (S)-2-Aceto-2-hydroxybutanoate <=> (R)-3-Hydroxy-3-methyl-2-oxopentanoate (R05069, EC 1.1.1.86). Catalysed by ketol-acid reductoisomerase: ilvC.
(8) (R)-3-Hydroxy-3-methyl-2-oxopentanoate => (R)-2,3-Dihydroxy-3-methylpentanoate. (R)-2,3-Dihydroxy-3-methylpentanoate + NADP+ <=> (R)-3-Hydroxy-3-methyl-2-oxopentanoate + NADPH + H+ (R05068, EC 1.1.1.86). Catalysed by ketol-acid reductoisomerase: ilvC.
(9) (R)-2,3-Dihydroxy-3-methylpentanoate => (S)-3-Methyl-2-oxopentanoic acid. (R)-2,3-Dihydroxy-3-methylpentanoate <=> (S)-3-Methyl-2-oxopentanoic acid + H2O (R05070, EC 4.2.1.9). Catalysed by dihydroxy-acid dehydratase: NFA_11740, ilvD2, ilvD.
(10) (S)-3-Methyl-2-oxopentanoic acid <=> L-Isoleucine. L-Isoleucine + 2-Oxoglutarate <=> (S)-3-Methyl-2-oxopentanoic acid + L-Glutamate (R02199, EC 2.6.1.42). Catalysed by branched-chain amino acid aminotransferase: NFA_16970, NFA_3220.

[Citrate cycle, first carbon oxidation, oxaloacetate => 2-oxoglutarate (module M00010, complete in this genome)]
(1) Oxaloacetate + Acetyl-CoA => Citrate. Citrate + CoA <=> Acetyl-CoA + H2O + Oxaloacetate (R00351, EC 2.3.3.1). Catalysed by citrate synthase: gltA (NFA_6580), NFA_6610.
(2) Citrate => Isocitrate. Citrate <=> cis-Aconitate + H2O (R01325, EC 4.2.1.3). Catalysed by aconitate hydratase: acn (NFA_34830). Then: Isocitrate <=> cis-Aconitate + H2O (R01900, EC 4.2.1.3). Catalysed by aconitate hydratase: acn. Alternatively: Citrate <=> Isocitrate (R01324, EC 4.2.1.3). Catalysed by aconitate hydratase: acn.
(3) Isocitrate => 2-Oxoglutarate. Isocitrate + NADP+ <=> Oxalosuccinate + NADPH + H+ (R01899, EC 1.1.1.42). Catalysed by isocitrate dehydrogenase: NFA_9230. Then: Oxalosuccinate <=> 2-Oxoglutarate + CO2 (R00268, EC 1.1.1.42). Catalysed by isocitrate dehydrogenase: NFA_9230. Alternatively: Isocitrate + NADP+ <=> 2-Oxoglutarate + CO2 + NADPH + H+ (R00267, EC 1.1.1.42). Catalysed by isocitrate dehydrogenase: NFA_9230.

[Ornithine biosynthesis, glutamate => ornithine (module M00028, complete in this genome)]
(1) L-Glutamate => N-Acetyl-L-glutamate. Acetyl-CoA + L-Glutamate <=> CoA + N-Acetyl-L-glutamate (R00259, EC 2.3.1.1). Catalysed by amino-acid N-acetyltransferase: NFA_38590; glutamate N-acetyltransferase / amino-acid N-acetyltransferase: argJ (NFA_19370); N-acetylglutamate synthase: NFA_53020.
(2) N-Acetyl-L-glutamate => N-Acetyl-L-glutamate 5-phosphate. ATP + N-Acetyl-L-glutamate <=> ADP + N-Acetyl-L-glutamate 5-phosphate (R02649, EC 2.7.2.8). Catalysed by acetylglutamate kinase: argB (NFA_19380).
(3) N-Acetyl-L-glutamate 5-phosphate => N-Acetyl-L-glutamate 5-semialdehyde. N-Acetyl-L-glutamate 5-semialdehyde + Orthophosphate + NADP+ <=> N-Acetyl-L-glutamate 5-phosphate + NADPH + H+ (R03443, EC 1.2.1.38). Catalysed by N-acetyl-gamma-glutamyl-phosphate reductase: argC (NFA_19360).
(4) N-Acetyl-L-glutamate 5-semialdehyde => N-Acetylornithine. N-Acetylornithine + 2-Oxoglutarate <=> N-Acetyl-L-glutamate 5-semialdehyde + L-Glutamate (R02283, EC 2.6.1.11). Catalysed by acetylornithine/N-succinyldiaminopimelate aminotransferase: argD (NFA_19390).
(5) N-Acetylornithine => L-Ornithine. N-Acetylornithine + L-Glutamate <=> L-Ornithine + N-Acetyl-L-glutamate (R02282, EC 2.3.1.35). Catalysed by glutamate N-acetyltransferase / amino-acid N-acetyltransferase: argJ.

[Leucine biosynthesis, 2-oxoisovalerate => 2-oxoisocaproate (module M00432, complete in this genome)]
(1) 3-Methyl-2-oxobutanoic acid + Acetyl-CoA => alpha-Isopropylmalate. alpha-Isopropylmalate + CoA <=> Acetyl-CoA + 3-Methyl-2-oxobutanoic acid + H2O (R01213, EC 2.3.3.13). Catalysed by 2-isopropylmalate synthase: leuA2 (NFA_30390), leuA (NFA_3080).
(2) alpha-Isopropylmalate => (2R,3S)-3-Isopropylmalate. alpha-Isopropylmalate <=> 2-Isopropylmaleate + H2O (R03968, EC 4.2.1.33). Catalysed by 3-isopropylmalate/(R)-2-methylmalate dehydratase large subunit: leuC (NFA_42120); 3-isopropylmalate/(R)-2-methylmalate dehydratase small subunit: leuD (NFA_42110). Then: (2R,3S)-3-Isopropylmalate <=> 2-Isopropylmaleate + H2O (R04001, EC 4.2.1.33). Catalysed by 3-isopropylmalate/(R)-2-methylmalate dehydratase large subunit: leuC; 3-isopropylmalate/(R)-2-methylmalate dehydratase small subunit: leuD.
(3) (2R,3S)-3-Isopropylmalate => 4-Methyl-2-oxopentanoate. (2R,3S)-3-Isopropylmalate + NAD+ <=> (2S)-2-Isopropyl-3-oxosuccinate + NADH + H+ (R04426, EC 1.1.1.85). Catalysed by 3-isopropylmalate dehydrogenase: NFA_18790, leuB (NFA_42200). Then: 4-Methyl-2-oxopentanoate + CO2 <=> (2S)-2-Isopropyl-3-oxosuccinate (R01652). Non-enzymatic.

[Ectoine biosynthesis, aspartate => ectoine (module M00033, complete in this genome)]
(1) L-Aspartate => 4-Phospho-L-aspartate. ATP + L-Aspartate <=> ADP + 4-Phospho-L-aspartate (R00480, EC 2.7.2.4). Catalysed by aspartate kinase: NFA_3180.
(2) 4-Phospho-L-aspartate => L-Aspartate 4-semialdehyde. L-Aspartate 4-semialdehyde + Orthophosphate + NADP+ <=> 4-Phospho-L-aspartate + NADPH + H+ (R02291, EC 1.2.1.11). Catalysed by aspartate-semialdehyde dehydrogenase: NFA_3190.
(3) L-Aspartate 4-semialdehyde => L-2,4-Diaminobutanoate. L-Glutamate + L-Aspartate 4-semialdehyde <=> 2-Oxoglutarate + L-2,4-Diaminobutanoate (R06977, EC 2.6.1.76). Catalysed by diaminobutyrate-2-oxoglutarate transaminase: NFA_12990, ectB (NFA_27170).
(4) L-2,4-Diaminobutanoate => N(gamma)-Acetyldiaminobutyrate. L-2,4-Diaminobutanoate + Acetyl-CoA <=> N(gamma)-Acetyldiaminobutyrate + CoA (R06978, EC 2.3.1.178). Catalysed by L-2,4-diaminobutyric acid acetyltransferase: ectA (NFA_27160).
(5) N(gamma)-Acetyldiaminobutyrate => Ectoine. N(gamma)-Acetyldiaminobutyrate <=> H2O + Ectoine (R06979, EC 4.2.1.108). Catalysed by L-ectoine synthase: ectC (NFA_27180).

[Isoleucine biosynthesis, pyruvate => 2-oxobutanoate (module M00535, partly present)]
(1) Pyruvate => (R)-2-Methylmalate. Reaction R07399. No gene is listed for this step.
(2) (R)-2-Methylmalate => 2-Methylmaleate. (R)-2-Methylmalate <=> 2-Methylmaleate + H2O (R03896, EC 4.2.1.35). Catalysed by 3-isopropylmalate/(R)-2-methylmalate dehydratase large subunit: leuC; 3-isopropylmalate/(R)-2-methylmalate dehydratase small subunit: leuD.
(3) 2-Methylmaleate => D-erythro-3-Methylmalate. 2-Methylmaleate + H2O <=> D-erythro-3-Methylmalate (R03898, EC 4.2.1.35). Catalysed by 3-isopropylmalate/(R)-2-methylmalate dehydratase large subunit: leuC; 3-isopropylmalate/(R)-2-methylmalate dehydratase small subunit: leuD.
(4) D-erythro-3-Methylmalate => 2-Oxobutanoate. 2-Oxobutanoate + CO2 + NADH + H+ <=> D-erythro-3-Methylmalate + NAD+ (R00994, EC 1.1.1.85). Catalysed by 3-isopropylmalate dehydrogenase: NFA_18790, leuB.

[Further reactions]
2-Oxoglutarate <=> L-Glutamate. L-Alanine + 2-Oxoglutarate <=> Pyruvate + L-Glutamate (R00258, EC 2.6.1.2). Catalysed by alanine-synthesizing transaminase: NFA_54270.
2-Oxoglutarate => Succinyl-CoA. 2 Reduced ferredoxin + Succinyl-CoA + CO2 + 2 H+ <=> 2 Oxidized ferredoxin + 2-Oxoglutarate + CoA (R01197, EC 1.2.7.11, 1.2.7.3). Catalysed by 2-oxoglutarate/2-oxoacid ferredoxin oxidoreductase subunit alpha: NFA_36600; 2-oxoglutarate/2-oxoacid ferredoxin oxidoreductase subunit beta: NFA_36610.
2-Oxoglutarate => Succinyl-CoA. 2-Oxoglutarate + CoA + NAD+ <=> Succinyl-CoA + CO2 + NADH + H+ (R08549, EC 1.2.1.105). Catalysed by dihydrolipoyl dehydrogenase: NFA_52650; multifunctional 2-oxoglutarate metabolism enzyme: sucA (NFA_46950).
2-Oxoadipate => Glutaryl-CoA. 2-Oxoadipate + CoA + NAD+ <=> Glutaryl-CoA + CO2 + NADH + H+ (R01933, EC 1.2.1.-). Catalysed by dihydrolipoyl dehydrogenase: NFA_52650.
2-Oxoadipate <=> L-2-Aminoadipate. L-2-Aminoadipate + 2-Oxoglutarate <=> 2-Oxoadipate + L-Glutamate (R01939, EC 2.6.1.39). Catalysed by 2-aminoadipate transaminase: NFA_9700.
Pyruvate => Acetyl-CoA. Pyruvate + CoA + NAD+ <=> Acetyl-CoA + CO2 + NADH + H+ (R00209, EC 1.2.1.104). Catalysed by pyruvate dehydrogenase E1 component: aceE (NFA_16130); dihydrolipoyl dehydrogenase: NFA_52650; pyruvate dehydrogenase E2 component (dihydrolipoyllysine-residue acetyltransferase): sucB (NFA_16900).
Pyruvate => Acetyl-CoA. 2 Reduced ferredoxin + Acetyl-CoA + CO2 + 2 H+ <=> 2 Oxidized ferredoxin + Pyruvate + CoA (R01196, EC 1.2.7.11). Catalysed by 2-oxoglutarate/2-oxoacid ferredoxin oxidoreductase subunit alpha: NFA_36600; 2-oxoglutarate/2-oxoacid ferredoxin oxidoreductase subunit beta: NFA_36610.
3-Methyl-2-oxobutanoic acid => 2-Methylpropanoyl-CoA. 3-Methyl-2-oxobutanoic acid + CoA + NAD+ <=> 2-Methylpropanoyl-CoA + CO2 + NADH + H+ (R01210, EC 1.2.1.25). Catalysed by 2-oxoisovalerate dehydrogenase E1 component subunit alpha: NFA_10210; 2-oxoisovalerate dehydrogenase E1 component subunit beta: NFA_10220; dihydrolipoyl dehydrogenase: NFA_52650; 2-oxoisovalerate dehydrogenase E2 component (dihydrolipoyl transacylase): NFA_10230; 2-oxoisovalerate dehydrogenase E1 component: NFA_35780.
2-Oxobutanoate <=> (S)-2-Aminobutanoate. (S)-2-Aminobutanoate + 2-Oxoglutarate <=> 2-Oxobutanoate + L-Glutamate (R10991, EC 2.6.1.42). Catalysed by branched-chain amino acid aminotransferase: NFA_16970, NFA_3220.
(S)-3-Methyl-2-oxopentanoic acid => (S)-2-Methylbutanoyl-CoA. (S)-3-Methyl-2-oxopentanoic acid + CoA + NAD+ <=> (S)-2-Methylbutanoyl-CoA + CO2 + NADH + H+ (R03171, EC 1.2.1.25). Catalysed by 2-oxoisovalerate dehydrogenase E1 component subunit alpha: NFA_10210; 2-oxoisovalerate dehydrogenase E1 component subunit beta: NFA_10220; dihydrolipoyl dehydrogenase: NFA_52650; 2-oxoisovalerate dehydrogenase E2 component (dihydrolipoyl transacylase): NFA_10230; 2-oxoisovalerate dehydrogenase E1 component: NFA_35780.
alpha-Isopropylmalate => (2R,3S)-3-Isopropylmalate. (2R,3S)-3-Isopropylmalate <=> alpha-Isopropylmalate (R10170, EC 4.2.1.33). Catalysed by 3-isopropylmalate/(R)-2-methylmalate dehydratase large subunit: leuC; 3-isopropylmalate/(R)-2-methylmalate dehydratase small subunit: leuD.
(2R,3S)-3-Isopropylmalate => 4-Methyl-2-oxopentanoate. (2R,3S)-3-Isopropylmalate + NAD+ <=> 4-Methyl-2-oxopentanoate + CO2 + NADH + H+ (R10052, EC 1.1.1.85). Catalysed by 3-isopropylmalate dehydrogenase: NFA_18790, leuB.
4-Methyl-2-oxopentanoate <=> L-Leucine. L-Leucine + 2-Oxoglutarate <=> 4-Methyl-2-oxopentanoate + L-Glutamate (R01090, EC 2.6.1.42). Catalysed by branched-chain amino acid aminotransferase: NFA_16970, NFA_3220.
4-Methyl-2-oxopentanoate => 3-Methylbutanoyl-CoA. 4-Methyl-2-oxopentanoate + CoA + NAD+ <=> 3-Methylbutanoyl-CoA + CO2 + NADH + H+ (R01651, EC 1.2.1.25). Catalysed by 2-oxoisovalerate dehydrogenase E1 component subunit alpha: NFA_10210; 2-oxoisovalerate dehydrogenase E1 component subunit beta: NFA_10220; dihydrolipoyl dehydrogenase: NFA_52650; 2-oxoisovalerate dehydrogenase E2 component (dihydrolipoyl transacylase): NFA_10230; 2-oxoisovalerate dehydrogenase E1 component: NFA_35780.
L-Alanine <=> Pyruvate. L-Alanine + Glyoxylate <=> Pyruvate + Glycine (R00369, EC 2.6.1.-). Catalysed by 2-aminoadipate transaminase: NFA_9700.
2-(2'-Methylthio)ethylmalic acid <=> 3-(2'-Methylthio)ethylmalic acid (R08620, EC 4.2.1.170). Catalysed by 3-isopropylmalate/(R)-2-methylmalate dehydratase large subunit: leuC.
Links 2-Oxo-5-methylthiopentanoic acid and Homomethionine. 2-Oxo-5-methylthiopentanoic acid + L-Amino acid <=> Homomethionine + 2-Oxo acid (R08622, EC 2.6.1.-). Catalysed by branched-chain amino acid aminotransferase: NFA_16970, NFA_3220.
2-(3'-Methylthio)propylmalic acid <=> 3-(3'-Methylthio)propylmalic acid (R08624, EC 4.2.1.170). Catalysed by 3-isopropylmalate/(R)-2-methylmalate dehydratase large subunit: leuC.
Links 2-Oxo-6-methylthiohexanoic acid and Dihomomethionine. 2-Oxo-6-methylthiohexanoic acid + L-Amino acid <=> Dihomomethionine + 2-Oxo acid (R08626, EC 2.6.1.-). Catalysed by branched-chain amino acid aminotransferase: NFA_16970, NFA_3220.
2-(4'-Methylthio)butylmalic acid <=> 3-(4'-Methylthio)butylmalic acid (R08628, EC 4.2.1.170). Catalysed by 3-isopropylmalate/(R)-2-methylmalate dehydratase large subunit: leuC.
2-(5'-Methylthio)pentylmalic acid <=> 3-(5'-Methylthio)pentylmalic acid (R08634, EC 4.2.1.170). Catalysed by 3-isopropylmalate/(R)-2-methylmalate dehydratase large subunit: leuC.
2-(6'-Methylthio)hexylmalic acid <=> 3-(6'-Methylthio)hexylmalic acid (R08641, EC 4.2.1.170). Catalysed by 3-isopropylmalate/(R)-2-methylmalate dehydratase large subunit: leuC.
2-(7'-Methylthio)heptylmalic acid <=> 3-(7'-Methylthio)heptylmalic acid (R08645, EC 4.2.1.170). Catalysed by 3-isopropylmalate/(R)-2-methylmalate dehydratase large subunit: leuC.

[Modules complete in this genome]
Valine/isoleucine biosynthesis, pyruvate => valine / 2-oxobutanoate => isoleucine (M00019)
Ornithine biosynthesis, glutamate => ornithine (M00028)
Ectoine biosynthesis, aspartate => ectoine (M00033)
Citrate cycle, first carbon oxidation, oxaloacetate => 2-oxoglutarate (M00010)
Citrate cycle, second carbon oxidation, 2-oxoglutarate => oxaloacetate (M00011)
Leucine biosynthesis, 2-oxoisovalerate => 2-oxoisocaproate (M00432)
Pyruvate oxidation, pyruvate => acetyl-CoA (M00307)
